# Cardiolipin Biosynthesis CL(i-13:0/i-12:0/a-25:0/a-21:0)[rac] (SMP0376732)

Organism: Homo sapiens
Category: Metabolite Pathway / Metabolic

## Reactions among these elements
1. Dihydroxyacetone phosphate + NADH => Glycerol 3-phosphate + NAD; catalysed by Glycerol-3-phosphate dehydrogenase [NAD(+)], cytoplasmic (GPD1)
2. Isotridecanoyl-CoA + Glycerol 3-phosphate => Coenzyme A + LysoPA(i-13:0/0:0); catalysed by Glycerol-3-phosphate acyltransferase (GPAM)
3. LysoPA(i-13:0/0:0) + Isododecanoyl-CoA => PA(i-13:0/i-12:0) + Coenzyme A; catalysed by 1-Acyl-sn-glycerol-3-phosphate acyltransferase epsilon (AGPAT5)
4. Cytidine triphosphate + PA(i-13:0/i-12:0) => Pyrophosphate + CDP-DG(i-13:0/i-12:0); catalysed by Phosphatidate cytidylyltransferase 2 (CDS2)
5. CDP-DG(i-13:0/i-12:0) + Glycerol 3-phosphate => PGP(i-13:0/i-12:0) + Cytidine monophosphate; catalysed by CDP-diacylglycerol--glycerol-3-phosphate 3-phosphatidyltransferase, mitochondrial (PGS1)

## Proteins
Glycerol-3-phosphate dehydrogenase [NAD(+)], cytoplasmic (GPD1, P21695); 1-Acyl-sn-glycerol-3-phosphate acyltransferase epsilon (AGPAT5, Q9NUQ2); Phosphatidate cytidylyltransferase 2 (CDS2, O95674); CDP-diacylglycerol--glycerol-3-phosphate 3-phosphatidyltransferase, mitochondrial (PGS1, Q32NB8); Phosphatidylglycerophosphatase and protein-tyrosine phosphatase 1 (PTPMT1, Q8WUK0); Cardiolipin synthase (CRLS1, Q9UJA2); Glycerol-3-phosphate acyltransferase

## Genes in the diagram
GPAM

## Metabolites
CDP-DG(a-25:0/a-21:0); CDP-DG(i-13:0/i-12:0); Coenzyme A; Cytidine monophosphate; Cytidine triphosphate; Dihydroxyacetone phosphate; Glycerol 3-phosphate; Hydrogen Ion; Isododecanoyl-CoA; Isotridecanoyl-CoA; LysoPA(i-13:0/0:0); NAD; NADH; PA(i-13:0/i-12:0); PG(16:0/16:0); PGP(i-13:0/i-12:0); Phosphate; Pyrophosphate; Water

## Description
Cardiolipin (CL) is an important component of the inner mitochondrial membrane where it constitutes about 20% of the total lipid composition. It is essential for the optimal function of numerous enzymes that are involved in mitochondrial energy metabolism (Wikipedia). Cardiolipin biosynthesis occurs mainly in the mitochondria, but there also exists an alternative synthesis route for CDP-diacylglycerol that takes place in the endoplasmic reticulum. This second route may supplement this pathway. All membrane-localized enzymes are coloured dark green in the image. First, dihydroxyacetone phosphate (or glycerone phosphate) from glycolysis is used by the cytosolic enzyme glycerol-3-phosphate dehydrogenase [NAD(+)] to synthesize sn-glycerol 3-phosphate. Second, the mitochondrial outer membrane enzyme glycerol-3-phosphate acyltransferase esterifies an acyl-group to the sn-1 position of sn-glycerol 3-phosphate to form 1-acyl-sn-glycerol 3-phosphate (lysophosphatidic acid or LPA). Third, the enzyme 1-acyl-sn-glycerol-3-phosphate acyltransferase converts LPA into phosphatidic acid (PA or 1,2-diacyl-sn-glycerol 3-phosphate) by esterifying an acyl-group to the sn-2 position of the glycerol backbone. PA is then transferred to the inner mitochondrial membrane to continue cardiolipin synthesis. Fourth, magnesium-dependent phosphatidate cytidylyltransferase catalyzes the conversion of PA into CDP-diacylglycerol. Fifth, CDP-diacylglycerol--glycerol-3-phosphate 3-phosphatidyltransferase synthesizes phosphatidylglycerophosphate (PGP). Sixth, phosphatidylglycerophosphatase and protein-tyrosine phosphatase dephosphorylates PGP to form phosphatidylglycerol (PG). Last, cardiolipin synthase catalyzes the synthesis of cardiolipin by transferring a phosphatidyl group from a second CDP-diacylglycerol to PG. It requires a divalent metal cation cofactor.

## References
PMID 16678169, PMID 21173190, PMID 22409430, PMID 18238778, PMID 24549054, PMID 7772607, PMID 14702039, PMID 17974005